One subsystem of AGORA2 Escherichia sp 1 1 43, a genome-scale metabolic model of Escherichia sp 1 1 43, version 2.01: 7 reactions and 9 genes.

reaction | equation | compartment | EC | gene rule | PMID
Adenosine phosphosulfate reductase (Menaquinol) | Menaquinol 8 + Phosphoadenosine phosphosulfate => 2 H+ + Menaquinone 8 + adenosine 3,5-bismonophosphate(4-) + Sulfite | cytosol | 1.8.4.8 | 457400.3.750_12.peg | -
Sulfite reductase (ferredoxin) | 3 Oxidized ferredoxin + 3 H2O + Hydrogen sulfide <=> 3 Reduced ferredoxin + 2 H+ + Sulfite | cytosol | 1.8.7.1 | 457400.3.peg.751 and 457400.3.peg.752 | -
sulfite reductase (NADPH2) | 5 H+ + 3 NADPH + Sulfite => 3 H2O + Hydrogen sulfide + 3 NADP+ | cytosol | 1.8.1.2 | 457400.3.751_14.peg or 457400.3.752_15.peg | -
Thiosulfate Sulfurtransferase | hydrogen cyanide + thiosulfate(2-) <=> H+ + Sulfite + thiocyanate | cytosol | 2.8.1.1 | 457400.3.peg.1472 | -
Sulfate adenyltransferase | ATP + GTP + H2O + sulfate => 5-adenylyl sulfate(2-) + GDP + phosphate + Diphosphate | cytosol | 2.7.7.4 | 457400.3.peg.732 and 457400.3.peg.733 | -
AMP,sulfite:thioredoxin-disulfide oxidoreductase(adenosine-5-phosphosulfate-forming) | H2O + Phosphoadenosine phosphosulfate + Reduced thioredoxin => AMP + 2 H+ + phosphate + Sulfite + Oxidized thioredoxin | cytosol | 1.8.4.10 | 457400.3.peg.750 | -
Thioredoxin reductase (EC 1.8.1.9) | H+ + NADPH + Oxidized thioredoxin <=> NADP+ + Reduced thioredoxin | cytosol | 1.8.1.9 | - | -

Subsystem: Sulfur metabolism